One subsystem of SRR9220031.asm1 (Gibbons-Lab/2021_microbiome_course_data), a genome-scale metabolic model of an organism or community that the file does not name: 7 reactions and 12 genes.
The model file names no subsystems; reactions are grouped by the subsystem or pathway that their identifiers have in BiGG, VMH, KEGG or MetaCyc, so a group may be only a fragment of its pathway.

1. Alanine racemase, EC 5.1.1.1
   L-Alanine <=> D-Alanine  (cytosol)
   Genes: k141_114_5 or k141_74_2

2. L-alanine transaminase, EC 2.6.1.2
   2-Oxoglutarate + L-Alanine <=> L-Glutamate + Pyruvate  (cytosol)
   Genes: k141_112_21 or k141_118_6 or k141_18_48 or k141_62_12

3. Aspartate transaminase, EC 2.6.1.1
   2-Oxoglutarate + L-Aspartate <=> L-Glutamate + Oxaloacetate  (cytosol)
   Genes: k141_112_21 or k141_118_6 or k141_18_48 or k141_24_30 or k141_35_4

4. L-asparaginase, EC 3.5.1.1, 3.5.1.38, 3.5.5.4
   L-Asparagine + H2O => L-Aspartate + Ammonium  (cytosol)
   Genes: k141_114_11 or k141_87_23

5. Asparagine synthase (glutamine-hydrolysing), EC 6.3.5.4
   L-Aspartate + ATP + L-Glutamine + H2O => AMP + L-Asparagine + L-Glutamate + H+ + Diphosphate  (cytosol)
   Genes: k141_87_23

6. L-aspartate oxidase, EC 1.4.3.16, 1.4.3.2
   L-Aspartate + H2O + O2 => Hydrogen peroxide + Ammonium + Oxaloacetate  (cytosol)
   Genes: k141_81_11

7. L-aspartase, EC 4.3.1.1
   L-Aspartate => Fumarate + Ammonium  (cytosol)
   Genes: k141_74_90

Genes: k141_114_5, k141_74_2, k141_112_21, k141_118_6, k141_18_48, k141_62_12, k141_114_11, k141_87_23, k141_81_11, k141_74_90, k141_24_30, k141_35_4

Subsystem: Alanine and Aspartate Metabolism